One subsystem of MGYG000318321.gff (ParkinsonLab/ChickenGIT_modeling), a genome-scale metabolic model of an organism or community that the file does not name: 4 reactions and 2 genes.

1. deamido-NAD+:ammonia ligase (AMP-forming), EC 6.3.5.1
   ATP + NH3 + Deamido-NAD -> 2 H+ + AMP + PPi + NAD  (cytosol)
   Genes: MGYG000318321_13_27773_29704

2. Deamido-NAD+:L-glutamine amido-ligase (AMP-forming), EC 6.3.5.1
   H2O + ATP + L-Glutamine + Deamido-NAD -> 2 H+ + L-Glutamate + AMP + PPi + NAD  (cytosol)
   Genes: MGYG000318321_13_27773_29704

3. Nicotinate D-ribonucleotide:diphosphate phosphoribosyltransferase, EC 6.3.4.21, 2.4.2.11
   PRPP + Niacin -> PPi + Nicotinate ribonucleotide  (cytosol)
   Genes: MGYG000318321_5_9625_10890

4. nicotinic acid mononucleotide pyrophosphorylase, EC 6.3.4.21, 2.4.2.11
   H2O + ATP + PRPP + Niacin -> H+ + ADP + Phosphate + PPi + Nicotinate ribonucleotide  (cytosol)
   Genes: MGYG000318321_5_9625_10890

Subsystem: NAD salvage pathway I (PNC VI cycle)